Parabacteroides distasonis ATCC 8503 (cgj-tang/MAMBO_MCMC_run): Glycolysis / Gluconeogenesis
Organism: Parabacteroides distasonis ATCC 8503
19 reactions and 32 genes.
The model file names no subsystems; reactions are grouped by the subsystem or pathway that their identifiers have in BiGG, VMH, KEGG or MetaCyc, so a group may be only a fragment of its pathway.

1. 6-phospho-beta-glucosidase (6PHBG), EC 3.2.1.86
   H2O + Salicin 6-phosphate → 2-(Hydroxymethyl)phenol + D-Glucose 6-phosphate  (cytosol)

2. glucose-6-phosphate isomerase (PGI), EC 5.3.1.9
   D-Glucose 6-phosphate ⇌ D-Fructose 6-phosphate  (cytosol)
   Genes: 435591.18.peg.144 [g301] or 435591.18.peg.3347 [g518] or 435591.18.peg.3349 [g300]

3. beta-D-Glucose 6-phosphate ketol-isomerase (G6PI3), EC 5.3.1.9
   beta-D-glucose 6-phosphate ⇌ D-Fructose 6-phosphate  (cytosol)
   Genes: 435591.18.peg.3349 [g300] or 435591.18.peg.144 [g301]

4. phosphofructokinase (PFK), EC 2.7.1.11
   ATP + D-Fructose 6-phosphate → ADP + D-Fructose 1,6-bisphosphate + H+  (cytosol)
   Genes: 435591.18.peg.2866 [g509] or 435591.18.peg.3811 [g510]

5. fructose-bisphosphate aldolase (FBA), EC 4.1.2.13
   D-Fructose 1,6-bisphosphate ⇌ Dihydroxyacetone phosphate + Glyceraldehyde 3-phosphate  (cytosol)
   Genes: 435591.18.peg.1510 [g274] or 435591.18.peg.1976 [g275]

6. triose-phosphate isomerase (TPI), EC 5.3.1.1
   Dihydroxyacetone phosphate ⇌ Glyceraldehyde 3-phosphate  (cytosol)
   Genes: 435591.18.peg.2735 [g644]

7. glyceraldehyde-3-phosphate dehydrogenase (GAPD), EC 1.2.1.12
   Glyceraldehyde 3-phosphate + NAD+ + phosphate ⇌ 3-Phospho-D-glyceroyl phosphate + H+ + NADH  (cytosol)
   Genes: 435591.18.peg.284 [g264]

8. phosphoglycerate kinase (PGK), EC 2.7.2.3
   3-Phospho-D-glycerate + ATP ⇌ 3-Phospho-D-glyceroyl phosphate + ADP  (cytosol)
   Genes: 435591.18.peg.677 [g519]
   KEGG R01512

9. fructose-bisphosphatase (FBP), EC 3.1.3.11
   D-Fructose 1,6-bisphosphate + H2O → D-Fructose 6-phosphate + phosphate  (cytosol)
   Genes: 435591.18.peg.3746 [g276]

10. Pyrophosphate--fructose 6-phosphate 1-phosphotransferase, beta subunit (EC 2.7.1.90) (PFK(ppi))
   D-Fructose 6-phosphate + Diphosphate → D-Fructose 1,6-bisphosphate + H+ + phosphate  (cytosol)
   Genes: 435591.18.peg.1549 [g511]

11. enolase (ENO), EC 4.2.1.11
   D-Glycerate 2-phosphate ⇌ H2O + Phosphoenolpyruvate  (cytosol)
   Genes: 435591.18.peg.2390 [g271] or 435591.18.peg.3450 [g272]

12. pyruvate kinase (PYK), EC 3.4.2.1
   ADP + H+ + Phosphoenolpyruvate → ATP + pyruvate  (cytosol)
   Genes: 435591.18.peg.3358 [g575]

13. aldose 1-epimerase (glucose), reversible (GALM1r), EC 5.1.3.3
   beta D-glucose ⇌ D-glucose  (cytosol)
   Genes: 435591.18.peg.3821 [g303] or 435591.18.peg.1703 [g304]

14. hexokinase (D-glucose:ATP) (HEX1), EC 1.1.1.35
   ATP + D-glucose → ADP + D-Glucose 6-phosphate + H+  (cytosol)
   Genes: 435591.18.peg.1275 [g357] or 435591.18.peg.1666 [g358] or 435591.13.peg.2842 [g359] or 435591.18.peg.3348 [g360] or 435591.18.peg.3659 [g361]

15. glycine-cleavage complex (GCCc), EC 1.8.1.4
   Dihydrolipolprotein + NAD+ → H+ + Lipoylprotein + NADH  (cytosol)
   Genes: 435591.18.peg.3093 [g313] or 435591.18.peg.3217 [g311] or (435591.18.peg.3217 [g311] and 435591.18.peg.465 [g310])

16. ATPD-glucose 6-phosphotransferase (HEXb), EC 2.7.1.1
   ATP + beta D-glucose → ADP + beta-D-glucose 6-phosphate + H+  (cytosol)
   Genes: 435591.18.peg.1666 [g358] or 435591.18.peg.2910 [g365] or 435591.18.peg.3348 [g360] or 435591.18.peg.3659 [g361] or 435591.18.peg.1275 [g357]

17. phosphoglucomutase (PGMT2), EC 5.4.2.2
   beta D-Glucose 1-phosphate ⇌ beta-D-glucose 6-phosphate  (cytosol)
   Genes: 435591.18.peg.141 [g529]

18. pyruvate dehydrogenase (dihydrolipoamide dehydrogenase) (PDHc), EC 1.8.1.4
   dihydrolipoamide + NAD+ → H+ + lipoamide + NADH  (cytosol)
   Genes: 435591.18.peg.3093 [g313] or 435591.18.peg.648 [g502] or 435591.18.peg.692 [g58]

19. phosphoglycerate mutase (PGM), EC 5.4.2.1
   D-Glycerate 2-phosphate ⇌ 3-Phospho-D-glycerate  (cytosol)
   Genes: 435591.13.peg.2605 [g525] or 435591.18.peg.2693 [g526] or 435591.18.peg.596 [g527]
   KEGG R01518

Genes: 435591.18.peg.2390, 435591.18.peg.3450, 435591.18.peg.1510, 435591.18.peg.1976, 435591.18.peg.3746, 435591.18.peg.3349, 435591.18.peg.144, 435591.18.peg.3821, 435591.18.peg.1703, 435591.18.peg.284, 435591.18.peg.3093, 435591.18.peg.3217, 435591.18.peg.465, 435591.18.peg.1275, 435591.18.peg.1666, 435591.13.peg.2842, 435591.18.peg.3348, 435591.18.peg.3659, 435591.18.peg.2910, 435591.18.peg.648, 435591.18.peg.692, 435591.18.peg.2866, 435591.18.peg.3811, 435591.18.peg.1549, 435591.18.peg.3347, 435591.18.peg.677, 435591.13.peg.2605, 435591.18.peg.2693, 435591.18.peg.596, 435591.18.peg.141, 435591.18.peg.3358, 435591.18.peg.2735